One subsystem of Pseudomonas putida KT2440 SEED model (ModelSEED/ProjectNotebooks), a genome-scale metabolic model of Pseudomonas putida KT2440: 7 reactions and 9 genes.
The model file names no subsystems; reactions are grouped by the subsystem or pathway that their identifiers have in BiGG, VMH, KEGG or MetaCyc, so a group may be only a fragment of its pathway.

- CoA + 3-Oxoadipyl-CoA -> Acetyl-CoA + Succinyl-CoA in the cytosol. Succinyl-CoA:acetyl-CoA C-acyltransferase (EC 2.3.1.16), encoded by (peg.1366) or (peg.3253).
- NAD + CoA + Acetaldehyde <-> NADH + Acetyl-CoA + H+ in the cytosol. acetaldehyde:NAD+ oxidoreductase (CoA-acetylating) (EC 1.2.1.10), encoded by pWW0_093.
- O2 + L-Phenylalanine + Tetrahydrobiopterin -> H2O + L-Tyrosine + Dihydrobiopterin in the cytosol. L-Phenylalanine,tetrahydrobiopterin:oxygen oxidoreductase (EC 1.14.16.1), encoded by peg.4431.
- ATP + CoA + PACT <-> PPi + AMP + Phenylacetyl-CoA in the cytosol. Phenylacetate:CoA ligase (EC 6.2.1.30), encoded by peg.3252.
- 2-Oxoglutarate + L-Phenylalanine <-> L-Glutamate + Phenylpyruvate in the cytosol. L-Phenylalanine:2-oxoglutarate aminotransferase (EC 2.6.1.1), encoded by (peg.1953) or (peg.3556).
- H2O + Oxopent-4-enoate -> 4-Hydroxy-2-oxovalerate in the cytosol. 2-oxopent-4-enoate hydratase (EC 4.2.1.80), encoded by (pWW0_094) or (pWW0_094).
- 4-Hydroxy-2-oxovalerate -> Pyruvate + Acetaldehyde in the cytosol. 4-hydroxy-2-oxopentanoate pyruvate-lyase (EC 4.1.3.39), encoded by (pWW0_092) or (pWW0_092).

Genes: peg.1366, peg.3253, peg.4431, peg.3252, peg.1953, peg.3556, pWW0_093, pWW0_092, pWW0_094

Subsystem: Phenylalanine metabolism